One subsystem of AGORA2 Acinetobacter baumannii AB 909 02 7, a genome-scale metabolic model of Acinetobacter baumannii AB 909 02 7, version 2.01: 131 reactions and 28 genes.

1. 10-methyl-trans-undec-2-enoyl-ACPNAD+ oxidoreductase (A-specific), EC 1.3.1.9
   10-methyl-trans-undec-2-enoyl-ACP + H+ + NADH => 10-methyl-undecanoyl-ACP + NAD+  (cytosol)
   Genes: B766_RS0104255

2. 10-methyl-undecanoyl-ACPmalonyl-[acyl-carrier-protein] C-acyltransferase (decarboxylating), EC 2.3.1.41
   10-methyl-undecanoyl-ACP + H+ + Malonyl-[acyl-carrier protein] => 12-methyl-3-oxo-tridecanoyl-ACP + acyl carrier protein + CO2  (cytosol)
   Genes: unknown gene and B766_RS0106540

3. 12-methyl-3-oxo-tridecanoyl-ACPNADP+ oxidoreductase, EC 1.1.1.100
   12-methyl-3-oxo-tridecanoyl-ACP + H+ + NADPH <=> 12-methyl-3-hydroxy-tridecanoyl-ACP + NADP+  (cytosol)
   Genes: B766_RS0114275 or B766_RS0109165 or B766_RS0117100 or B766_RS0113455 or B766_RS0112535 or B766_RS0114205

4. Fatty-acyl-ACP synthase (n-C14:0ACP), reversed
   acyl carrier protein + CO2 + H2O + Myristoyl-ACP (n-C14:0ACP) + 2 NADP+ => Dodecanoyl-ACP (n-C12:0ACP) + 3 H+ + Malonyl-[acyl-carrier protein] + 2 NADPH  (cytosol)

5. 3-oxoacyl-[acyl-carrier-protein] synthase (n-C14:0), EC 2.3.1.41
   Dodecanoyl-ACP (n-C12:0ACP) + H+ + Malonyl-[acyl-carrier protein] => 3-Oxotetradecanoyl-[acyl-carrier protein] + acyl carrier protein + CO2  (cytosol)
   Genes: (B766_RS0106540 and unknown gene) or B766_RS0108960

6. 3-oxoacyl-[acyl-carrier-protein] reductase (n-C14:0), EC 1.1.1.100
   3-Oxotetradecanoyl-[acyl-carrier protein] + H+ + NADPH <=> (R)-3-Hydroxytetradecanoyl-[acyl-carrier protein] + NADP+  (cytosol)
   Genes: B766_RS0109165 or B766_RS0114275 or B766_RS0114205 or B766_RS0117100 or B766_RS0112535 or B766_RS0113455

7. 3-hydroxyacyl-[acyl-carrier-protein] dehydratase (n-C14:0), EC 4.2.1.59
   (R)-3-Hydroxytetradecanoyl-[acyl-carrier protein] => H2O + trans-Tetradec-2-enoyl-[acyl-carrier protein]  (cytosol)

8. enoyl-[acyl-carrier-protein] reductase (NADH) (n-C14:0), EC 1.3.1.9
   H+ + NADH + trans-Tetradec-2-enoyl-[acyl-carrier protein] => Myristoyl-ACP (n-C14:0ACP) + NAD+  (cytosol)
   Genes: B766_RS0104255

9. 3-oxoacyl-[acyl-carrier-protein] synthase (n-C16:0), EC 2.3.1.41
   H+ + Malonyl-[acyl-carrier protein] + Myristoyl-ACP (n-C14:0ACP) => 3-Oxohexadecanoyl-[acyl-carrier protein] + acyl carrier protein + CO2  (cytosol)
   Genes: (unknown gene and B766_RS0106540) or B766_RS0108960

10. 3-oxoacyl-[acyl-carrier-protein] reductase (n-C16:0), EC 1.1.1.100
   3-Oxohexadecanoyl-[acyl-carrier protein] + H+ + NADPH <=> R-3-hydroxypalmitoyl-[acyl-carrier protein] + NADP+  (cytosol)
   Genes: B766_RS0114205 or B766_RS0113455 or B766_RS0112535 or B766_RS0117100 or B766_RS0109165 or B766_RS0114275

11. 3-oxoacyl-[acyl-carrier-protein] synthase (n-C10:0), EC 2.3.1.41
   H+ + Malonyl-[acyl-carrier protein] + Octanoyl-ACP (n-C8:0ACP) => 3-Oxodecanoyl-[acyl-carrier protein] + acyl carrier protein + CO2  (cytosol)
   Genes: (B766_RS0106540 and unknown gene) or B766_RS0108960

12. 3-oxoacyl-[acyl-carrier-protein] reductase (n-C10:0), EC 1.1.1.100
   3-Oxodecanoyl-[acyl-carrier protein] + H+ + NADPH <=> (R)-3-Hydroxydecanoyl-[acyl-carrier protein] + NADP+  (cytosol)
   Genes: B766_RS0112535 or B766_RS0113455 or B766_RS0117100 or B766_RS0114205 or B766_RS0114275 or B766_RS0109165

13. 3-hydroxyacyl-[acyl-carrier-protein] dehydratase (n-C10:0), EC 4.2.1.59
   (R)-3-Hydroxydecanoyl-[acyl-carrier protein] => H2O + trans-Dec-2-enoyl-[acyl-carrier protein]  (cytosol)

14. enoyl-[acyl-carrier-protein] reductase (NADH) (n-C10:0), EC 1.3.1.9
   H+ + NADH + trans-Dec-2-enoyl-[acyl-carrier protein] => Decanoyl-ACP (n-C10:0ACP) + NAD+  (cytosol)
   Genes: B766_RS0104255

15. 3-oxoacyl-[acyl-carrier-protein] synthase (n-C12:0), EC 2.3.1.41
   Decanoyl-ACP (n-C10:0ACP) + H+ + Malonyl-[acyl-carrier protein] => 3-Oxododecanoyl-[acyl-carrier protein] + acyl carrier protein + CO2  (cytosol)
   Genes: (unknown gene and B766_RS0106540) or B766_RS0108960

16. 3-oxoacyl-[acyl-carrier-protein] reductase (n-C12:0), EC 1.1.1.100
   3-Oxododecanoyl-[acyl-carrier protein] + H+ + NADPH <=> (R)-3-Hydroxydodecanoyl-[acyl-carrier protein] + NADP+  (cytosol)
   Genes: B766_RS0114205 or B766_RS0117100 or B766_RS0113455 or B766_RS0112535 or B766_RS0109165 or B766_RS0114275

17. 3-hydroxyacyl-[acyl-carrier-protein] dehydratase (n-C12:0), EC 4.2.1.59
   (R)-3-Hydroxydodecanoyl-[acyl-carrier protein] => H2O + trans-Dodec-2-enoyl-[acyl-carrier protein]  (cytosol)

18. enoyl-[acyl-carrier-protein] reductase (NADH) (n-C12:0), EC 1.3.1.9
   H+ + NADH + trans-Dodec-2-enoyl-[acyl-carrier protein] => Dodecanoyl-ACP (n-C12:0ACP) + NAD+  (cytosol)
   Genes: B766_RS0104255

19. 10-methyl-dodecanoyl-ACPmalonyl-[acyl-carrier-protein] C-acyltransferase (decarboxylating), EC 2.3.1.41
   10-methyl-dodecanoyl-ACP + H+ + Malonyl-[acyl-carrier protein] => 12-methyl-3-oxo-tetra-decanoyl-ACP + acyl carrier protein + CO2  (cytosol)
   Genes: unknown gene and B766_RS0106540

20. 12-methyl-3-oxo-tetra-decanoyl-ACPNADP+ oxidoreductase, EC 1.1.1.100
   12-methyl-3-oxo-tetra-decanoyl-ACP + H+ + NADPH <=> 12-methyl-3-hydroxy-tetra-decanoyl-ACP + NADP+  (cytosol)
   Genes: B766_RS0114275 or B766_RS0109165 or B766_RS0113455 or B766_RS0112535 or B766_RS0117100 or B766_RS0114205

21. 12-methyl-3-hydroxy-tetra-decanoyl-ACP hydro-lyase, EC 4.2.1.59
   12-methyl-3-hydroxy-tetra-decanoyl-ACP => 12-methyl-trans-tetra-dec-2-enoyl-ACP + H2O  (cytosol)

22. 12-methyl-trans-tetra-dec-2-enoyl-ACPNAD+ oxidoreductase (A-specific), EC 1.3.1.9
   12-methyl-trans-tetra-dec-2-enoyl-ACP + H+ + NADH => 12-methyl-tetra-decanoyl-ACP + NAD+  (cytosol)
   Genes: B766_RS0104255

23. 12-methyl-tetra-decanoyl-ACPmalonyl-[acyl-carrier-protein] C-acyltransferase (decarboxylating), EC 2.3.1.41
   12-methyl-tetra-decanoyl-ACP + H+ + Malonyl-[acyl-carrier protein] => 14-methyl-3-oxo-hexa-decanoyl-ACP + acyl carrier protein + CO2  (cytosol)
   Genes: B766_RS0106540 and unknown gene

24. 14-methyl-3-oxo-hexa-decanoyl-ACPNADP+ oxidoreductase, EC 1.1.1.100
   14-methyl-3-oxo-hexa-decanoyl-ACP + H+ + NADPH <=> 14-methyl-3-hydroxy-hexa-decanoyl-ACP + NADP+  (cytosol)
   Genes: B766_RS0117100 or B766_RS0112535 or B766_RS0113455 or B766_RS0114205 or B766_RS0114275 or B766_RS0109165

25. 14-methyl-3-hydroxy-hexa-decanoyl-ACP hydro-lyase, EC 4.2.1.59
   14-methyl-3-hydroxy-hexa-decanoyl-ACP => 14-methyl-trans-hexa-dec-2-enoyl-ACP + H2O  (cytosol)

26. 14-methyl-trans-hexa-dec-2-enoyl-ACPNAD+ oxidoreductase (A-specific), EC 1.3.1.9
   14-methyl-trans-hexa-dec-2-enoyl-ACP + H+ + NADH => 14-methyl-hexa-decanoyl-ACP + NAD+  (cytosol)
   Genes: B766_RS0104255

27. 11-methyl-dodecanoyl-ACPmalonyl-[acyl-carrier-protein] C-acyltransferase (decarboxylating), EC 2.3.1.41
   11-methyl-dodecanoyl-ACP + H+ + Malonyl-[acyl-carrier protein] => 13-methyl-3-oxo-tetra-decanoyl-ACP + acyl carrier protein + CO2  (cytosol)
   Genes: unknown gene and B766_RS0106540

28. 13-methyl-3-oxo-tetra-decanoyl-ACPNADP+ oxidoreductase, EC 1.1.1.100
   13-methyl-3-oxo-tetra-decanoyl-ACP + H+ + NADPH <=> 13-methyl-3-hydroxy-tetra-decanoyl-ACP + NADP+  (cytosol)
   Genes: B766_RS0114275 or B766_RS0109165 or B766_RS0112535 or B766_RS0113455 or B766_RS0117100 or B766_RS0114205

29. 13-methyl-3-hydroxy-tetra-decanoyl-ACP hydro-lyase, EC 4.2.1.59
   13-methyl-3-hydroxy-tetra-decanoyl-ACP => 13-methyl-trans-tetra-dec-2-enoyl-ACP + H2O  (cytosol)

30. 13-methyl-trans-tetra-dec-2-enoyl-ACPNAD+ oxidoreductase (A-specific), EC 1.3.1.9
   13-methyl-trans-tetra-dec-2-enoyl-ACP + H+ + NADH => 13-methyl-tetra-decanoyl-ACP + NAD+  (cytosol)
   Genes: B766_RS0104255

31. 13-methyl-tetra-decanoyl-ACPmalonyl-[acyl-carrier-protein] C-acyltransferase (decarboxylating), EC 2.3.1.41
   13-methyl-tetra-decanoyl-ACP + H+ + Malonyl-[acyl-carrier protein] => 15-methyl-3-oxo-hexa-decanoyl-ACP + acyl carrier protein + CO2  (cytosol)
   Genes: unknown gene and B766_RS0106540

32. 15-methyl-3-oxo-hexa-decanoyl-ACPNADP+ oxidoreductase, EC 1.1.1.100
   15-methyl-3-oxo-hexa-decanoyl-ACP + H+ + NADPH <=> 15-methyl-3-hydroxy-hexa-decanoyl-ACP + NADP+  (cytosol)
   Genes: B766_RS0114275 or B766_RS0109165 or B766_RS0117100 or B766_RS0112535 or B766_RS0113455 or B766_RS0114205

33. 15-methyl-3-hydroxy-hexa-decanoyl-ACP hydro-lyase, EC 4.2.1.59
   15-methyl-3-hydroxy-hexa-decanoyl-ACP => 15-methyl-trans-hexa-dec-2-enoyl-ACP + H2O  (cytosol)

34. 15-methyl-trans-hexa-dec-2-enoyl-ACPNAD+ oxidoreductase (A-specific), EC 1.3.1.9
   15-methyl-trans-hexa-dec-2-enoyl-ACP + H+ + NADH => 15-methyl-hexa-decanoyl-ACP + NAD+  (cytosol)
   Genes: B766_RS0104255

35. 12-methyl-tridecanoyl-ACPmalonyl-[acyl-carrier-protein] C-acyltransferase (decarboxylating), EC 2.3.1.41
   12-methyl-tridecanoyl-ACP + H+ + Malonyl-[acyl-carrier protein] => 14-methyl-3-oxo-pentadecanoyl-ACP + acyl carrier protein + CO2  (cytosol)
   Genes: unknown gene and B766_RS0106540

36. 14-methyl-3-oxo-pentadecanoyl-ACPNADP+ oxidoreductase, EC 1.1.1.100
   14-methyl-3-oxo-pentadecanoyl-ACP + H+ + NADPH <=> 14-methyl-3-hydroxy-pentadecanoyl-ACP + NADP+  (cytosol)
   Genes: B766_RS0109165 or B766_RS0114275 or B766_RS0114205 or B766_RS0112535 or B766_RS0113455 or B766_RS0117100

37. 3-oxoacyl-[acyl-carrier-protein] synthase (n-C18:0), EC 2.3.1.41
   H+ + Malonyl-[acyl-carrier protein] + Palmitoyl-ACP (n-C16:0ACP) => 3-Oxooctadecanoyl-[acyl-carrier protein] + acyl carrier protein + CO2  (cytosol)
   Genes: unknown gene and B766_RS0106540

38. 3-oxoacyl-[acyl-carrier-protein] reductase (n-C18:0), EC 1.1.1.100
   3-Oxooctadecanoyl-[acyl-carrier protein] + H+ + NADPH <=> (R)-3-Hydroxyoctadecanoyl-[acyl-carrier protein] + NADP+  (cytosol)
   Genes: B766_RS0114275 or B766_RS0109165 or B766_RS0113455 or B766_RS0112535 or B766_RS0117100 or B766_RS0114205

39. 3-hydroxyacyl-[acyl-carrier-protein] dehydratase (n-C18:0), EC 4.2.1.59
   (R)-3-Hydroxyoctadecanoyl-[acyl-carrier protein] => H2O + trans-octadec-2-enoyl-[acyl-carrier protein]  (cytosol)

40. enoyl-[acyl-carrier-protein] reductase (NADH) (n-C18:0), EC 1.3.1.9
   H+ + NADH + trans-octadec-2-enoyl-[acyl-carrier protein] => NAD+ + Octadecanoyl-ACP (n-C18:0ACP)  (cytosol)
   Genes: B766_RS0104255

41. 2-methylpropionyl-ACPmalonyl-[acyl-carrier-protein] C-acyltransferase (decarboxylating), EC 2.3.1.41
   2-methylpropionyl-ACP,isobutyryl-ACP + H+ + Malonyl-[acyl-carrier protein] => 4-methyl-3-oxo-pentanoyl-ACP + acyl carrier protein + CO2  (cytosol)
   Genes: unknown gene and B766_RS0106540

42. 4-methyl-3-oxo-pentanoyl-ACPNADP+ oxidoreductase, EC 1.1.1.100
   4-methyl-3-oxo-pentanoyl-ACP + H+ + NADPH <=> 4-methyl-3-hydroxy-pentanoyl-ACP + NADP+  (cytosol)
   Genes: B766_RS0112535 or B766_RS0113455 or B766_RS0117100 or B766_RS0114205 or B766_RS0114275 or B766_RS0109165

43. 3-methylbutanoyl-ACPmalonyl-[acyl-carrier-protein] C-acyltransferase (decarboxylating), EC 2.3.1.41
   3-methylbutanoyl-ACP,isovaleryl-ACP + H+ + Malonyl-[acyl-carrier protein] => 5-methyl-3-oxo-hexanoyl-ACP + acyl carrier protein + CO2  (cytosol)
   Genes: B766_RS0106540 and unknown gene

44. 5-methyl-3-oxo-hexanoyl-ACPNADP+ oxidoreductase, EC 1.1.1.100
   5-methyl-3-oxo-hexanoyl-ACP + H+ + NADPH <=> 5-methyl-3-hydroxy-hexanoyl-ACP + NADP+  (cytosol)
   Genes: B766_RS0109165 or B766_RS0114275 or B766_RS0114205 or B766_RS0117100 or B766_RS0113455 or B766_RS0112535

45. 5-methyl-3-hydroxy-hexanoyl-ACP hydro-lyase, EC 4.2.1.59
   5-methyl-3-hydroxy-hexanoyl-ACP => 5-methyl-trans-hex-2-enoyl-ACP + H2O  (cytosol)

46. 5-methyl-trans-hex-2-enoyl-ACPNAD+ oxidoreductase (A-specific), EC 1.3.1.9
   5-methyl-trans-hex-2-enoyl-ACP + H+ + NADH => 5-methyl-hexanoyl-ACP + NAD+  (cytosol)
   Genes: B766_RS0104255

47. 5-methyl-hexanoyl-ACPmalonyl-[acyl-carrier-protein] C-acyltransferase (decarboxylating), EC 2.3.1.41
   5-methyl-hexanoyl-ACP + H+ + Malonyl-[acyl-carrier protein] => 7-methyl-3-oxo-octanoyl-ACP + acyl carrier protein + CO2  (cytosol)
   Genes: B766_RS0106540 and unknown gene

48. 7-methyl-3-oxo-octanoyl-ACPNADP+ oxidoreductase, EC 1.1.1.100
   7-methyl-3-oxo-octanoyl-ACP + H+ + NADPH <=> 7-methyl-3-hydroxy-octanoyl-ACP + NADP+  (cytosol)
   Genes: B766_RS0117100 or B766_RS0113455 or B766_RS0112535 or B766_RS0114205 or B766_RS0114275 or B766_RS0109165

49. 7-methyl-3-hydroxy-octanoyl-ACP hydro-lyase, EC 4.2.1.59
   7-methyl-3-hydroxy-octanoyl-ACP => 7-methyl-trans-oct-2-enoyl-ACP + H2O  (cytosol)

50. 7-methyl-trans-oct-2-enoyl-ACPNAD+ oxidoreductase (A-specific), EC 1.3.1.9
   7-methyl-trans-oct-2-enoyl-ACP + H+ + NADH => 7-methyl-octanoyl-ACP + NAD+  (cytosol)
   Genes: B766_RS0104255

51. 7-methyl-octanoyl-ACPmalonyl-[acyl-carrier-protein] C-acyltransferase (decarboxylating), EC 2.3.1.41
   7-methyl-octanoyl-ACP + H+ + Malonyl-[acyl-carrier protein] => 9-methyl-3-oxo-decanoyl-ACP + acyl carrier protein + CO2  (cytosol)
   Genes: B766_RS0106540 and unknown gene

52. 9-methyl-3-oxo-decanoyl-ACPNADP+ oxidoreductase, EC 1.1.1.100
   9-methyl-3-oxo-decanoyl-ACP + H+ + NADPH <=> 9-methyl-3-hydroxy-decanoyl-ACP + NADP+  (cytosol)
   Genes: B766_RS0109165 or B766_RS0114275 or B766_RS0114205 or B766_RS0112535 or B766_RS0113455 or B766_RS0117100

53. 9-methyl-3-hydroxy-decanoyl-ACP hydro-lyase, EC 4.2.1.59
   9-methyl-3-hydroxy-decanoyl-ACP => 9-methyl-trans-dec-2-enoyl-ACP + H2O  (cytosol)

54. 9-methyl-trans-dec-2-enoyl-ACPNAD+ oxidoreductase (A-specific), EC 1.3.1.9
   9-methyl-trans-dec-2-enoyl-ACP + H+ + NADH => 9-methyl-decanoyl-ACP + NAD+  (cytosol)
   Genes: B766_RS0104255

55. 9-methyl-decanoyl-ACPmalonyl-[acyl-carrier-protein] C-acyltransferase (decarboxylating), EC 2.3.1.41
   9-methyl-decanoyl-ACP + H+ + Malonyl-[acyl-carrier protein] => 11-methyl-3-oxo-dodecanoyl-ACP + acyl carrier protein + CO2  (cytosol)
   Genes: unknown gene and B766_RS0106540

56. 11-methyl-3-oxo-dodecanoyl-ACPNADP+ oxidoreductase, EC 1.1.1.100
   11-methyl-3-oxo-dodecanoyl-ACP + H+ + NADPH <=> 11-methyl-3-hydroxy-dodecanoyl-ACP + NADP+  (cytosol)
   Genes: B766_RS0114275 or B766_RS0109165 or B766_RS0117100 or B766_RS0113455 or B766_RS0112535 or B766_RS0114205

57. 11-methyl-3-hydroxy-dodecanoyl-ACP hydro-lyase, EC 4.2.1.59
   11-methyl-3-hydroxy-dodecanoyl-ACP => 11-methyl-trans-dodec-2-enoyl-ACP + H2O  (cytosol)

58. 11-methyl-trans-dodec-2-enoyl-ACPNAD+ oxidoreductase (A-specific), EC 1.3.1.9
   11-methyl-trans-dodec-2-enoyl-ACP + H+ + NADH => 11-methyl-dodecanoyl-ACP + NAD+  (cytosol)
   Genes: B766_RS0104255

59. 4-methyl-3-oxo-hexanoyl-ACPmalonyl-[acyl-carrier-protein] C-acyltransferase (decarboxylating), EC 2.3.1.41
   2-methylbutanoyl-ACP,2-methylbutyryl-ACP + H+ + Malonyl-[acyl-carrier protein] => 4-methyl-3-oxo-hexanoyl-ACP + acyl carrier protein + CO2  (cytosol)
   Genes: B766_RS0106540 and unknown gene

60. 4-methyl-3-oxo-hexanoyl-ACPNADP+ oxidoreductase, EC 1.1.1.100
   4-methyl-3-oxo-hexanoyl-ACP + H+ + NADPH <=> 4-methyl-3-hydroxy-hexanoyl-ACP + NADP+  (cytosol)
   Genes: B766_RS0109165 or B766_RS0114275 or B766_RS0114205 or B766_RS0112535 or B766_RS0113455 or B766_RS0117100

61. 4-methyl-3-hydroxy-hexanoyl-ACP hydro-lyase, EC 4.2.1.59
   4-methyl-3-hydroxy-hexanoyl-ACP => 4-methyl-trans-hex-2-enoyl-ACP + H2O  (cytosol)

62. 4-methyl-trans-hex-2-enoyl-ACPNAD+ oxidoreductase (A-specific), EC 1.3.1.9
   4-methyl-trans-hex-2-enoyl-ACP + H+ + NADH => 4-methyl-hexanoyl-ACP + NAD+  (cytosol)
   Genes: B766_RS0104255

63. 4-methyl-hexanoyl-ACPmalonyl-[acyl-carrier-protein] C-acyltransferase (decarboxylating), EC 2.3.1.41
   4-methyl-hexanoyl-ACP + H+ + Malonyl-[acyl-carrier protein] => 6-methyl-3-oxo-octanoyl-ACP + acyl carrier protein + CO2  (cytosol)
   Genes: B766_RS0106540 and unknown gene

64. 6-methyl-3-oxo-octanoyl-ACPNADP+ oxidoreductase, EC 1.1.1.100
   6-methyl-3-oxo-octanoyl-ACP + H+ + NADPH <=> 6-methyl-3-hydroxy-octanoyl-ACP + NADP+  (cytosol)
   Genes: B766_RS0112535 or B766_RS0113455 or B766_RS0117100 or B766_RS0114205 or B766_RS0114275 or B766_RS0109165

65. 6-methyl-3-hydroxy-octanoyl-ACP hydro-lyase, EC 4.2.1.59
   6-methyl-3-hydroxy-octanoyl-ACP => 6-methyl-trans-oct-2-enoyl-ACP + H2O  (cytosol)

66. 6-methyl-trans-oct-2-enoyl-ACPNAD+ oxidoreductase (A-specific), EC 1.3.1.9
   6-methyl-trans-oct-2-enoyl-ACP + H+ + NADH => 6-methyl-octanoyl-ACP + NAD+  (cytosol)
   Genes: B766_RS0104255

67. 6-methyl-octanoyl-ACPmalonyl-[acyl-carrier-protein] C-acyltransferase (decarboxylating), EC 2.3.1.41
   6-methyl-octanoyl-ACP + H+ + Malonyl-[acyl-carrier protein] => 8-methyl-3-oxo-decanoyl-ACP + acyl carrier protein + CO2  (cytosol)
   Genes: unknown gene and B766_RS0106540

68. 8-methyl-3-oxo-decanoyl-ACPNADP+ oxidoreductase, EC 1.1.1.100
   8-methyl-3-oxo-decanoyl-ACP + H+ + NADPH <=> 8-methyl-3-hydroxy-decanoyl-ACP + NADP+  (cytosol)
   Genes: B766_RS0114275 or B766_RS0109165 or B766_RS0117100 or B766_RS0112535 or B766_RS0113455 or B766_RS0114205

69. 8-methyl-3-hydroxy-decanoyl-ACP hydro-lyase, EC 4.2.1.59
   8-methyl-3-hydroxy-decanoyl-ACP => 8-methyl-trans-dec-2-enoyl-ACP + H2O  (cytosol)

70. 8-methyl-trans-dec-2-enoyl-ACPNAD+ oxidoreductase (A-specific), EC 1.3.1.9
   8-methyl-trans-dec-2-enoyl-ACP + H+ + NADH => 8-methyl-decanoyl-ACP + NAD+  (cytosol)
   Genes: B766_RS0104255

71. 8-methyl-decanoyl-ACPmalonyl-[acyl-carrier-protein] C-acyltransferase (decarboxylating), EC 2.3.1.41
   8-methyl-decanoyl-ACP + H+ + Malonyl-[acyl-carrier protein] => 10-methyl-3-oxo-dodecanoyl-ACP + acyl carrier protein + CO2  (cytosol)
   Genes: unknown gene and B766_RS0106540

72. 10-methyl-3-oxo-dodecanoyl-ACPNADP+ oxidoreductase, EC 1.1.1.100
   10-methyl-3-oxo-dodecanoyl-ACP + H+ + NADPH <=> 10-methyl-3-hydroxy-dodecanoyl-ACP + NADP+  (cytosol)
   Genes: B766_RS0114205 or B766_RS0112535 or B766_RS0113455 or B766_RS0117100 or B766_RS0109165 or B766_RS0114275

73. 10-methyl-3-hydroxy-dodecanoyl-ACP hydro-lyase, EC 4.2.1.59
   10-methyl-3-hydroxy-dodecanoyl-ACP => 10-methyl-trans-dodec-2-enoyl-ACP + H2O  (cytosol)

74. 10-methyl-trans-dodec-2-enoyl-ACPNAD+ oxidoreductase (A-specific), EC 1.3.1.9
   10-methyl-trans-dodec-2-enoyl-ACP + H+ + NADH => 10-methyl-dodecanoyl-ACP + NAD+  (cytosol)
   Genes: B766_RS0104255

75. 4-methyl-pentanoyl-ACPmalonyl-[acyl-carrier-protein] C-acyltransferase (decarboxylating), EC 2.3.1.41
   4-methyl-pentanoyl-ACP + H+ + Malonyl-[acyl-carrier protein] => 6-methyl-3-oxo-heptanoyl-ACP + acyl carrier protein + CO2  (cytosol)
   Genes: unknown gene and B766_RS0106540

76. 6-methyl-3-oxo-heptanoyl-ACPNADP+ oxidoreductase, EC 1.1.1.100
   6-methyl-3-oxo-heptanoyl-ACP + H+ + NADPH <=> 6-methyl-3-hydroxy-heptanoyl-ACP + NADP+  (cytosol)
   Genes: B766_RS0117100 or B766_RS0113455 or B766_RS0112535 or B766_RS0114205 or B766_RS0114275 or B766_RS0109165

77. 3-oxoacyl-[acyl-carrier-protein] synthase (n-C6:0), EC 2.3.1.41
   Butyryl-ACP (n-C4:0ACP) + H+ + Malonyl-[acyl-carrier protein] => 3-Oxohexanoyl-[acyl-carrier protein] + acyl carrier protein + CO2  (cytosol)
   Genes: (unknown gene and B766_RS0106540) or B766_RS0108960

78. 3-oxoacyl-[acyl-carrier-protein] reductase (n-C6:0), EC 1.1.1.100
   3-Oxohexanoyl-[acyl-carrier protein] + H+ + NADPH <=> (R)-3-Hydroxyhexanoyl-[acyl-carrier protein] + NADP+  (cytosol)
   Genes: B766_RS0114275 or B766_RS0109165 or B766_RS0113455 or B766_RS0112535 or B766_RS0117100 or B766_RS0114205

79. 3-hydroxyacyl-[acyl-carrier-protein] dehydratase (n-C6:0), EC 4.2.1.59
   (R)-3-Hydroxyhexanoyl-[acyl-carrier protein] => H2O + trans-Hex-2-enoyl-[acyl-carrier protein]  (cytosol)

80. enoyl-[acyl-carrier-protein] reductase (NADH) (n-C6:0), EC 1.3.1.9
   H+ + NADH + trans-Hex-2-enoyl-[acyl-carrier protein] => Hexanoyl-ACP (n-C6:0ACP) + NAD+  (cytosol)
   Genes: B766_RS0104255

81. 3-oxoacyl-[acyl-carrier-protein] synthase (n-C8:0), EC 2.3.1.41
   H+ + Hexanoyl-ACP (n-C6:0ACP) + Malonyl-[acyl-carrier protein] => 3-Oxooctanoyl-[acyl-carrier protein] + acyl carrier protein + CO2  (cytosol)
   Genes: (unknown gene and B766_RS0106540) or B766_RS0108960

82. 3-oxoacyl-[acyl-carrier-protein] reductase (n-C8:0), EC 1.1.1.100
   3-Oxooctanoyl-[acyl-carrier protein] + H+ + NADPH <=> (R)-3-Hydroxyoctanoyl-[acyl-carrier protein] + NADP+  (cytosol)
   Genes: B766_RS0109165 or B766_RS0114275 or B766_RS0114205 or B766_RS0112535 or B766_RS0113455 or B766_RS0117100

83. 3-hydroxyacyl-[acyl-carrier-protein] dehydratase (n-C8:0), EC 4.2.1.59
   (R)-3-Hydroxyoctanoyl-[acyl-carrier protein] => H2O + trans-Oct-2-enoyl-[acyl-carrier protein]  (cytosol)

84. enoyl-[acyl-carrier-protein] reductase (NADH) (n-C8:0), EC 1.3.1.9
   H+ + NADH + trans-Oct-2-enoyl-[acyl-carrier protein] => NAD+ + Octanoyl-ACP (n-C8:0ACP)  (cytosol)
   Genes: B766_RS0104255

85. 6-methyl-heptanoyl-ACPmalonyl-[acyl-carrier-protein] C-acyltransferase (decarboxylating), EC 2.3.1.41
   6-methyl-heptanoyl-ACP + H+ + Malonyl-[acyl-carrier protein] => 8-methyl-3-oxo-nonanoyl-ACP + acyl carrier protein + CO2  (cytosol)
   Genes: unknown gene and B766_RS0106540

86. 8-methyl-3-oxo-nonanoyl-ACPNADP+ oxidoreductase, EC 1.1.1.100
   8-methyl-3-oxo-nonanoyl-ACP + H+ + NADPH <=> 8-methyl-3-hydroxy-nonanoyl-ACP + NADP+  (cytosol)
   Genes: B766_RS0114205 or B766_RS0113455 or B766_RS0112535 or B766_RS0117100 or B766_RS0109165 or B766_RS0114275

87. 8-methyl-nonanoyl-ACPmalonyl-[acyl-carrier-protein] C-acyltransferase (decarboxylating), EC 2.3.1.41
   8-methyl-nonanoyl-ACP + H+ + Malonyl-[acyl-carrier protein] => 10-methyl-3-oxo-undecanoyl-ACP + acyl carrier protein + CO2  (cytosol)
   Genes: B766_RS0106540 and unknown gene

88. 10-methyl-3-oxo-undecanoyl-ACPNADP+ oxidoreductase, EC 1.1.1.100
   10-methyl-3-oxo-undecanoyl-ACP + H+ + NADPH <=> 10-methyl-3-hydroxy-undecanoyl-ACP + NADP+  (cytosol)
   Genes: B766_RS0112535 or B766_RS0113455 or B766_RS0117100 or B766_RS0114205 or B766_RS0114275 or B766_RS0109165

89. beta-ketoacyl-ACP synthase, EC 2.3.1.41
   Acetyl-ACP + H+ + Malonyl-[acyl-carrier protein] => acyl carrier protein + Acetoacetyl-ACP + CO2  (cytosol)
   Genes: (B766_RS0106540 and unknown gene) or B766_RS0108960

90. 3-oxoacyl-[acyl-carrier-protein] reductase (n-C4:0), EC 1.1.1.100
   Acetoacetyl-ACP + H+ + NADPH <=> (3R)-3-Hydroxyacyl-[acyl-carrier protein] + NADP+  (cytosol)
   Genes: B766_RS0114205 or B766_RS0117100 or B766_RS0113455 or B766_RS0112535 or B766_RS0109165 or B766_RS0114275

91. 3-hydroxyacyl-[acyl-carrier-protein] dehydratase (n-C4:0), EC 4.2.1.59
   (3R)-3-Hydroxyacyl-[acyl-carrier protein] => But-2-enoyl-[acyl-carrier protein] + H2O  (cytosol)

92. enoyl-[acyl-carrier-protein] reductase (NADH) (n-C4:0), EC 1.3.1.9
   But-2-enoyl-[acyl-carrier protein] + H+ + NADH => Butyryl-ACP (n-C4:0ACP) + NAD+  (cytosol)
   Genes: B766_RS0104255

93. 12-methyl-trans-tridec-2-enoyl-ACPNAD+ oxidoreductase (A-specific), EC 1.3.1.9
   12-methyl-trans-tridec-2-enoyl-ACP + H+ + NADH => 12-methyl-tridecanoyl-ACP + NAD+  (cytosol)
   Genes: B766_RS0104255

94. 14-methyl-trans-pentadec-2-enoyl-ACPNAD+ oxidoreductase (A-specific), EC 1.3.1.9
   14-methyl-trans-pentadec-2-enoyl-ACP + H+ + NADH => 14-methyl-pentadecanoyl-ACP + NAD+  (cytosol)
   Genes: B766_RS0104255

95. enoyl-[acyl-carrier-protein] reductase (NADH) (n-C16:0), EC 1.3.1.9
   H+ + NADH + trans-Hexadec-2-enoyl-[acyl-carrier protein] => NAD+ + Palmitoyl-ACP (n-C16:0ACP)  (cytosol)
   Genes: B766_RS0104255

96. 4-methyl-trans-pent-2-enoyl-ACPNAD+ oxidoreductase (A-specific), EC 1.3.1.9
   4-methyl-trans-pent-2-enoyl-ACP + H+ + NADH => 4-methyl-pentanoyl-ACP + NAD+  (cytosol)
   Genes: B766_RS0104255

97. 6-methyl-trans-hept-2-enoyl-ACPNAD+ oxidoreductase (A-specific), EC 1.3.1.9
   6-methyl-trans-hept-2-enoyl-ACP + H+ + NADH => 6-methyl-heptanoyl-ACP + NAD+  (cytosol)
   Genes: B766_RS0104255

98. 8-methyl-trans-non-2-enoyl-ACPNAD+ oxidoreductase (A-specific), EC 1.3.1.9
   8-methyl-trans-non-2-enoyl-ACP + H+ + NADH => 8-methyl-nonanoyl-ACP + NAD+  (cytosol)
   Genes: B766_RS0104255

99. 3-hydroxyacyl-CoA dehydratase (3-hydroxyisobutyryl-CoA), EC 4.2.1.17
   2-Methylprop-2-enoyl-CoA + H2O => (S)-3-Hydroxyisobutyryl-CoA  (cytosol)
   Genes: B766_RS0109435 or B766_RS0105945 or B766_RS0114140 or B766_RS0106990 or B766_RS0108050 or B766_RS0110285

100. 2-Methylprop-2-enoyl-CoA (2-Methylbut-2-enoyl-CoA), EC 4.2.1.17
   2-methylcrotonoyl-CoA(4-) + H2O <=> (2S,3S)-3-hydroxy-2-methylbutanoyl-CoA(4-)  (cytosol)
   Genes: (B766_RS0105945 or B766_RS0114140 or B766_RS0109435 or B766_RS0110285 or B766_RS0108050 or B766_RS0106990) or B766_RS0102825

101. 3-hydroxyacyl-CoA dehydrogenase (2-Methylacetoacetyl-CoA), EC 1.1.1.35
   (2S,3S)-3-hydroxy-2-methylbutanoyl-CoA(4-) + NAD+ <=> 2-methylacetoacetyl-CoA(4-) + H+ + NADH  (cytosol)
   Genes: B766_RS0102825 and (B766_RS0105970 or B766_RS0105250 or B766_RS0116635 or B766_RS0106990 or B766_RS0102825)

102. Fatty-Acid- Coenzyme A Ligase (Tetradecanoate), EC 6.2.1.3
   ATP + CoA + tetradecanoate (n-C14:0) => AMP + Diphosphate + Tetradecanoyl-CoA (n-C14:0CoA)  (cytosol)
   Genes: B766_RS0107455 or B766_RS0109780 or B766_RS0106070

103. C160 Fatty Acid Activation, EC 6.2.1.3
   ATP + CoA + Hexadecanoate (n-C16:0) => AMP + Palmitoyl-CoA (n-C16:0CoA) + Diphosphate  (cytosol)
   Genes: B766_RS0107455 or B766_RS0109780 or B766_RS0106070

104. Fatty-Acid- Coenzyme A Ligase (Hexadecenoate)
   ATP + CoA + Hexadecenoate (n-C16:1) <=> AMP + Hexadecenoyl-CoA (n-C16:1CoA) + Diphosphate  (cytosol)
   Genes: B766_RS0107455 or B766_RS0109780 or B766_RS0106070

105. C180 Fatty Acid Activation, EC 6.2.1.3
   ATP + CoA + octadecanoate (n-C18:0) => AMP + Diphosphate + Stearoyl-CoA (n-C18:0CoA)  (cytosol)
   Genes: B766_RS0107455 or B766_RS0106070 or B766_RS0109780

106. C181 Fatty Acid Activation, EC 6.2.1.3
   ATP + CoA + octadecenoate (n-C18:1) => AMP + Octadecenoyl-CoA (n-C18:1CoA) + Diphosphate  (cytosol)
   Genes: B766_RS0106070 or B766_RS0109780 or B766_RS0107455

107. fatty-acid--CoA ligase (ANTEISO15), EC 6.2.1.3
   ATP + CoA + Fatty acid (Anteiso-C15:0) <=> fa4coa,Anteiso-C15:0 CoA Anteisopentadecanoyl-CoA + AMP + Diphosphate  (cytosol)
   Genes: B766_RS0109780 or B766_RS0106070 or B766_RS0107455

108. fatty-acid--CoA ligase (ANTEISO17), EC 6.2.1.3
   ATP + CoA + Fatty acid (Anteiso-C17:0) <=> fa12coa,Anteiso-C17:0 CoA Anteisoheptadecanoyl-CoA + AMP + Diphosphate  (cytosol)
   Genes: B766_RS0107455 or B766_RS0106070 or B766_RS0109780

109. fatty-acid--CoA ligase (ISO14), EC 6.2.1.3
   ATP + CoA + Fatty acid (Iso-C14:0) <=> AMP + fa1coa,Iso-C14:0 CoA Isotetradecanoyl-CoA + Diphosphate  (cytosol)
   Genes: B766_RS0109780 or B766_RS0106070 or B766_RS0107455

110. fatty-acid--CoA ligase (ISO15), EC 6.2.1.3
   ATP + CoA + Fatty acid (Iso-C15:0) <=> AMP + fa3coa,Iso-C15:0 CoA Isopentadecanoyl-CoA + Diphosphate  (cytosol)
   Genes: B766_RS0107455 or B766_RS0109780 or B766_RS0106070

111. fatty-acid--CoA ligase (ISO16), EC 6.2.1.3
   ATP + CoA + Fatty acid (iso-C16:0) <=> AMP + fa6coa,Iso-C16:0 CoA Isohexadecanoyl-CoA + Diphosphate  (cytosol)
   Genes: B766_RS0109780 or B766_RS0106070 or B766_RS0107455

112. fatty-acid--CoA ligase (ISO17), EC 6.2.1.3
   ATP + CoA + Fatty acid (Iso-C17:0) <=> AMP + fa11coa, Iso-C17:0 CoA Isoheptadecanoyl-CoA + Diphosphate  (cytosol)
   Genes: B766_RS0109780 or B766_RS0106070 or B766_RS0107455

113. 3-hydroxyacyl-CoA dehydrogenase (acetoacetyl-CoA), EC 1.1.1.35
   Acetoacetyl-CoA + H+ + NADH <=> (S)-3-hydroxybutanoyl-CoA(4-) + NAD+  (cytosol)
   Genes: B766_RS0102825 and (B766_RS0102825 or B766_RS0116635 or B766_RS0105250 or B766_RS0106990 or B766_RS0105970)

114. 3-hydroxyacyl-CoA dehydratase (3-hydroxybutanoyl-CoA), EC 4.2.1.17
   (S)-3-hydroxybutanoyl-CoA(4-) <=> crotonoyl-CoA(4-) + H2O  (cytosol)
   Genes: B766_RS0110285 or B766_RS0108050 or B766_RS0106990 or B766_RS0105945 or B766_RS0114140 or B766_RS0109435

115. 3-hydroxyacyl-CoA dehydrogenase (3-oxohexanoyl-CoA), EC 1.1.1.35
   3-Oxohexanoyl-CoA + H+ + NADH <=> (S)-3-Hydroxyhexanoyl-CoA + NAD+  (cytosol)
   Genes: B766_RS0102825 and (B766_RS0102825 or B766_RS0116635 or B766_RS0105250 or B766_RS0106990 or B766_RS0105970)

116. 3-hydroxyacyl-CoA dehydrogenase (3-oxooctanoyl-CoA), EC 1.1.1.35
   3-Oxooctanoyl-CoA + H+ + NADH <=> (S)-3-Hydroxyoctanoyl-CoA + NAD+  (cytosol)
   Genes: B766_RS0102825 and (B766_RS0105970 or B766_RS0116635 or B766_RS0105250 or B766_RS0106990 or B766_RS0102825)

117. 3-hydroxyacyl-CoA dehydratase (3-hydroxyoctanoyl-CoA), EC 4.2.1.17
   (S)-3-Hydroxyoctanoyl-CoA <=> H2O + trans-Oct-2-enoyl-CoA  (cytosol)
   Genes: B766_RS0105945 or B766_RS0114140 or B766_RS0109435 or B766_RS0110285 or B766_RS0108050 or B766_RS0106990

118. acyl-CoA dehydrogenase (octanoyl-CoA), reversed, EC 1.3.8.7, 1.3.8.8
   H+ + NADH + trans-Oct-2-enoyl-CoA => NAD+ + Octanoyl-CoA (n-C8:0CoA)  (cytosol)
   Genes: B766_RS0110975 or B766_RS0117395 or B766_RS0113385 or B766_RS0106345 or B766_RS0111195 or B766_RS0104100

119. 3-hydroxyacyl-CoA dehydrogenase (3-oxodecanoyl-CoA), EC 1.1.1.35
   3-Oxodecanoyl-CoA + H+ + NADH <=> (S)-3-Hydroxydecanoyl-CoA + NAD+  (cytosol)
   Genes: (B766_RS0105970 or B766_RS0105250 or B766_RS0116635 or B766_RS0106990 or B766_RS0102825) and B766_RS0102825

120. 3-hydroxyacyl-CoA dehydratase (3-hydroxydecanoyl-CoA), EC 4.2.1.17
   (S)-3-Hydroxydecanoyl-CoA <=> trans-Dec-2-enoyl-CoA + H2O  (cytosol)
   Genes: B766_RS0110285 or B766_RS0108050 or B766_RS0106990 or B766_RS0105945 or B766_RS0114140 or B766_RS0109435

121. acyl-CoA dehydrogenase (decanoyl-CoA), reversed, EC 1.3.8.7, 1.3.8.8
   trans-Dec-2-enoyl-CoA + H+ + NADH => Decanoyl-CoA (n-C10:0CoA) + NAD+  (cytosol)
   Genes: B766_RS0106345 or B766_RS0111195 or B766_RS0104100 or B766_RS0110975 or B766_RS0117395 or B766_RS0113385

122. 3-hydroxyacyl-CoA dehydrogenase (3-oxododecanoyl-CoA), EC 1.1.1.35
   3-Oxododecanoyl-CoA + H+ + NADH <=> (S)-3-Hydroxydodecanoyl-CoA + NAD+  (cytosol)
   Genes: B766_RS0102825 and (B766_RS0102825 or B766_RS0105250 or B766_RS0116635 or B766_RS0106990 or B766_RS0105970)

123. 3-hydroxyacyl-CoA dehydratase (3-hydroxydodecanoyl-CoA), EC 4.2.1.17
   (S)-3-Hydroxydodecanoyl-CoA <=> trans-Dodec-2-enoyl-CoA + H2O  (cytosol)
   Genes: B766_RS0108050 or B766_RS0110285 or B766_RS0106990 or B766_RS0114140 or B766_RS0105945 or B766_RS0109435

124. acyl-CoA dehydrogenase (dodecanoyl-CoA), reversed, EC 1.3.8.7, 1.3.8.8
   trans-Dodec-2-enoyl-CoA + H+ + NADH => Dodecanoyl-CoA (n-C12:0CoA) + NAD+  (cytosol)
   Genes: B766_RS0104100 or B766_RS0111195 or B766_RS0106345 or B766_RS0113385 or B766_RS0110975 or B766_RS0117395

125. 3-hydroxyacyl-CoA dehydrogenase (3-oxotetradecanoyl-CoA), EC 1.1.1.35
   3-Oxotetradecanoyl-CoA + H+ + NADH <=> (S)-3-Hydroxytetradecanoyl-CoA + NAD+  (cytosol)
   Genes: (B766_RS0102825 or B766_RS0105250 or B766_RS0116635 or B766_RS0106990 or B766_RS0105970) and B766_RS0102825

126. 3-hydroxyacyl-CoA dehydratase (3-hydroxytetradecanoyl-CoA), EC 4.2.1.17
   (S)-3-Hydroxytetradecanoyl-CoA <=> H2O + trans-Tetradec-2-enoyl-CoA  (cytosol)
   Genes: B766_RS0106990 or B766_RS0110285 or B766_RS0108050 or B766_RS0109435 or B766_RS0105945 or B766_RS0114140

127. acyl-CoA dehydrogenase (tetradecanoyl-CoA), reversed, EC 1.3.8.7, 1.3.8.8
   H+ + NADH + trans-Tetradec-2-enoyl-CoA => NAD+ + Tetradecanoyl-CoA (n-C14:0CoA)  (cytosol)
   Genes: B766_RS0104100 or B766_RS0111195 or B766_RS0106345 or B766_RS0113385 or B766_RS0117395 or B766_RS0110975

128. 3-hydroxyacyl-CoA dehydrogenase (3-oxohexadecanoyl-CoA), EC 1.1.1.35
   3-oxopalmitoyl-CoA(4-) + H+ + NADH <=> (S)-3-Hydroxyhexadecanoyl-CoA + NAD+  (cytosol)
   Genes: (B766_RS0105970 or B766_RS0116635 or B766_RS0106990 or B766_RS0105250 or B766_RS0102825) and B766_RS0102825

129. 3-hydroxyacyl-CoA dehydratase (3-hydroxyhexadecanoyl-CoA), EC 4.2.1.17
   (S)-3-Hydroxyhexadecanoyl-CoA <=> H2O + trans-Hexadec-2-enoyl-CoA  (cytosol)
   Genes: B766_RS0106990 or B766_RS0110285 or B766_RS0108050 or B766_RS0109435 or B766_RS0105945 or B766_RS0114140

130. acyl-CoA dehydrogenase (hexadecanoyl-CoA), irreversible, EC 1.3.8.7, 1.3.8.8
   H+ + trans-Hexadec-2-enoyl-CoA + NADH => NAD+ + Palmitoyl-CoA (n-C16:0CoA)  (cytosol)
   Genes: B766_RS0104100 or B766_RS0111195 or B766_RS0106345 or B766_RS0113385 or B766_RS0117395 or B766_RS0110975

131. 3-hydroxyadipyl-CoA dehydrogenase (NADH), EC 1.1.1.35
   (3S)-3-Hydroxyadipyl-CoA + NAD+ => H+ + NADH + 3-Oxoadipyl-CoA  (cytosol)
   Genes: B766_RS0102825 and (B766_RS0106990 or B766_RS0116635 or B766_RS0105250 or B766_RS0105970 or B766_RS0102825)

Genes: B766_RS0112535, B766_RS0113455, B766_RS0117100, B766_RS0114205, B766_RS0114275, B766_RS0109165, B766_RS0106540, B766_RS0108960, B766_RS0110975, B766_RS0117395, B766_RS0113385, B766_RS0106345, B766_RS0111195, B766_RS0104100, B766_RS0104255, B766_RS0110285, B766_RS0108050, B766_RS0106990, B766_RS0105945, B766_RS0114140, B766_RS0109435, B766_RS0102825, B766_RS0107455, B766_RS0109780, B766_RS0106070, B766_RS0116635, B766_RS0105250, B766_RS0105970

Subsystem: Fatty acid synthesis